Pentose and glucuronate interconversions in Lactobacillus iners SPIN 1401G
Subsystem of AGORA2 Lactobacillus iners SPIN 1401G, a genome-scale metabolic model of Lactobacillus iners SPIN 1401G, version 2.01. It holds 7 reactions and 10 genes.
Reactions are grouped by the subsystem they have in other AGORA2 strains.

- L-arabinose <-> L-Ribulose in the cytoplasm. L-arabinose isomerase (EC 5.3.1.4), encoded by HMPREF9210_RS05505 or G6Z82_RS04420.
- phosphate + GDP-L-galactose <-> D-galactopyranose 1-phosphate + GDP + H+ in the cytoplasm. GDP-L-galactose phosphorylase, encoded by WP_006735636.1.
- gamma-D-Galactonolactone + H2O <-> D-Galactonate + H+ in the cytoplasm. D-Galactono-1,4-lactone hydroxyacylhydrolase, encoded by WP_006734242.1.
- ATP + D-Galacturonate <-> ADP + D-Galacturonate 1-phosphate in the cytoplasm. ATP:D-galacturonate 1-phosphotransferase, encoded by udk or HMPREF9210_RS05175.
- L-Ribulose 5-phosphate <-> L-Xylulose 5-phosphate in the cytoplasm. L-ribulose-5-phosphate 3-epimerase, encoded by 879295.3.1028_38.peg.
- L-Xylulose 1-phosphate -> Dihydroxyacetone phosphate + glycolaldehyde in the cytoplasm. Rhamnulose-1-phosphate aldolase (xylulose-1-phosphate) (EC 4.1.2.19), encoded by HMPREF9210_RS05080.
- aldehydo-D-xylose <-> D-xylulose in the cytoplasm. xylose isomerase (EC 5.3.1.5), encoded by HMPREF9210_RS05485 or WP_006738343.1.